Sulfur metabolism in Eubacterium hallii L2-7
Subsystem of AGORA 1.03 Eubacterium hallii L2-7, a genome-scale metabolic model of Eubacterium hallii L2-7. It holds 4 reactions and 11 genes.

- ATP + GTP + H2O + sulfate => 5-adenylyl sulfate(2-) + GDP + phosphate + Diphosphate in the cytosol. Sulfate adenyltransferase (EC 2.7.7.4), encoded by (g.1364.peg.2240 or g.1364.peg.2118) and (g.1364.peg.2639 or g.1364.peg.2753).
- AMP + FAD + 2 H+ + Sulfite <=> 5-adenylyl sulfate(2-) + FADH2 in the cytosol. AMP,sulfite:(FAD) oxidoreductase, encoded by g.1364.peg.2850 and g.1364.peg.2853.
- H+ + NADPH + Oxidized thioredoxin <=> NADP+ + Reduced thioredoxin in the cytosol. Thioredoxin reductase (EC 1.8.1.9), encoded by g.1364.peg.2659.
- 2 Reduced glutathione + thiosulfate(2-) <=> Oxidized glutathione + Hydrogen sulfide + Sulfite in the cytosol. Thiosulfate thiol sulfurtransferase, encoded by g.1364.peg.1885 or g.1364.peg.1946 or g.1364.peg.2471 or g.1364.peg.2530.

Genes: g.1364.peg.2850, g.1364.peg.2853, g.1364.peg.2240, g.1364.peg.2118, g.1364.peg.2639, g.1364.peg.2753, g.1364.peg.2659, g.1364.peg.1885, g.1364.peg.1946, g.1364.peg.2471, g.1364.peg.2530